Path2Models BMID000000141404: Glycerophospholipid metabolism
Organism: Helicobacter pylori (strain B8)
19 reactions and 23 genes.
The model assigns no subsystems; reactions are grouped by the KEGG pathway of their KEGG reaction, so a group may be only a fragment of its pathway. Arrows are two-way because the pipeline did not curate directions.

1. CDP-diacylglycerol:L-serine 3-phosphatidyltransferase, EC 2.7.8.8
   H(+) + CMP + 3-sn-phosphatidyl-L-serine <=> a CDP-diacylglycerol + L-serine  (intracellular)
   Genes: HPB8_1191 or MetaCyc_GJAE_1212_MONOMER

2. CTP:phosphatidate cytidyltransferase, EC 2.7.7.41
   H(+) + diphosphate(3-) + a CDP-diacylglycerol <=> H(+) + a 1,2-diacylglycerol-3-phosphate + CTP(3-)  (intracellular)
   Genes: HPB8_1350 or MetaCyc_GJAE_1374_MONOMER

3. acyl-CoA:1-acyl-sn-glycerol-3-phosphate 2-O-acyltransferase, EC 2.3.1.51
   a 1,2-diacylglycerol-3-phosphate + CoA <=> 1-acyl-sn-glycerol 3-phosphate + acyl-CoA  (intracellular)
   Genes: HPB8_131 or MetaCyc_GJAE_129_MONOMER

4. acyl-CoA:sn-glycerol-3-phosphate 1-O-acyltransferase, EC 2.3.1.15
   CoA + 1-acyl-sn-glycerol 3-phosphate <=> acyl-CoA + sn-glycerol 3-phosphate(2-)  (intracellular)
   Genes: HPB8_1366 or HPB8_20

5. sn-Glycerol-3-phosphate:NAD+ 2-oxidoreductase, EC 1.1.1.261, 1.1.1.8, 1.1.1.94
   H(+) + NADH(2-) + glycerone phosphate <=> sn-glycerol 3-phosphate(2-) + NAD(+)  (intracellular)
   Genes: HPB8_584

6. sn-Glycerol-3-phosphate:NADP+ 2-oxidoreductase, EC 1.1.1.261, 1.1.1.94
   H(+) + NADPH + glycerone phosphate <=> NADP(+) + sn-glycerol 3-phosphate(2-)  (intracellular)
   Genes: HPB8_584 or MetaCyc_GJAE_600_MONOMER

7. Phosphatidylglycerophosphate phosphohydrolase, EC 3.1.3.27
   H2O + 3-(3-sn-phosphatidyl)-sn-glycerol 1-phosphate <=> sn-glycerol 3-phosphate(2-) + phosphate  (intracellular)
   Genes: HPB8_944 or MetaCyc_GJAE_965_MONOMER

8. CDP-diacylglycerol:sn-glycerol-3-phosphate 3-phosphatidyltransferase, EC 2.7.8.5
   H(+) + CMP + 3-(3-sn-phosphatidyl)-sn-glycerol 1-phosphate <=> a CDP-diacylglycerol + sn-glycerol 3-phosphate(2-)  (intracellular)
   Genes: HPB8_1132 or MetaCyc_GJAE_1156_MONOMER

9. CDP-diacylglycerol phosphatidylhydrolase, EC 3.6.1.26
   H2O + a CDP-diacylglycerol <=> 2 H(+) + a 1,2-diacylglycerol-3-phosphate + CMP  (intracellular)
   Genes: HPB8_1082 or MetaCyc_GJAE_1104_MONOMER or MetaCyc_GJAE_1105_MONOMER

10. ATP:1,2-diacylglycerol 3-phosphotransferase, EC 2.7.1.107
   H(+) + a 1,2-diacylglycerol-3-phosphate + ADP <=> ATP + 1,2-diacyl-sn-glycerol  (intracellular)
   Genes: HPB8_901 or MetaCyc_GJAE_922_MONOMER

11. 1,2-diacyl-sn-glycerol 3-phosphate phosphohydrolase, EC 3.1.3.4, 3.1.3.81
   1,2-diacyl-sn-glycerol + phosphate <=> a 1,2-diacylglycerol-3-phosphate + H2O  (intracellular)
   Genes: HPB8_901

12. CTP:1,2-diacyl-sn-glycerol 3-phosphotransferase, EC 2.7.1.174
   H(+) + a 1,2-diacylglycerol-3-phosphate + CDP <=> 1,2-diacyl-sn-glycerol + CTP(3-)  (intracellular)
   Genes: HPB8_901

13. L-1-phosphatidylethanolamine:L-serine phosphatidyltransferase, EC 2.7.8.29
   ethanolamine + 3-sn-phosphatidyl-L-serine <=> sn-glycero-3-phosphoethanolamine zwitterion + L-serine  (intracellular)
   Genes: HPB8_1528

14. Phosphatidylethanolamine 2-acylhydrolase, EC 3.1.1.4
   H2O + sn-glycero-3-phosphoethanolamine zwitterion <=> H(+) + fatty acid anion + 1-acyl-sn-glycero-3-phosphoethanolamine  (intracellular)
   Genes: HPB8_684

15. Phosphatidylcholine 1-acylhydrolase, EC 3.1.1.32
   H(+) + 2-acylglycerophosphocholine + fatty acid anion <=> H(+) + a 1,2-diacyl-sn-glycero-3-phosphocholine + H2O  (intracellular)
   Genes: HPB8_684 or MetaCyc_GJAE_705_MONOMER

16. Phosphatidylcholine 2-acylhydrolase, EC 3.1.1.4
   H(+) + fatty acid anion + 1-acylglycerophosphocholine <=> H(+) + a 1,2-diacyl-sn-glycero-3-phosphocholine + H2O  (intracellular)
   Genes: HPB8_684

17. Phosphatidylserine 1-acylhydrolase, EC 3.1.1.32
   H2O + 3-sn-phosphatidyl-L-serine <=> 2-acyl-sn-glycero-3-phosphoserine + fatty acid anion  (intracellular)
   Genes: HPB8_684

18. Phosphatidylethanolamine 1-acylhydrolase, EC 3.1.1.32
   H2O + sn-glycero-3-phosphoethanolamine zwitterion <=> H(+) + fatty acid anion + 2-acyl-sn-glycero-3-phosphoethanolamine  (intracellular)
   Genes: HPB8_684 or MetaCyc_GJAE_705_MONOMER

19. Phsophatidyl-L-serine carboxy-lyase, EC 4.1.1.65
   H(+) + 3-sn-phosphatidyl-L-serine <=> CO(2) + sn-glycero-3-phosphoethanolamine zwitterion  (intracellular)
   Genes: HPB8_1528 or MetaCyc_GJAE_1554_MONOMER